1155096.3 (emmamglass/PATHGENN): Riboflavin metabolism
Organism: Borrelia crocidurae str. Achema
3 reactions and 3 genes.
The model file names no subsystems; reactions are grouped by the subsystem or pathway that their identifiers have in BiGG, VMH, KEGG or MetaCyc, so a group may be only a fragment of its pathway.
Identifiers like msy:MS53_0680 are KEGG genes, often of other species, which seem to stand in for this genome's matching genes.

1. 5-amino-6-(5-phosphoribitylamino)uracil phosphatase (rxn31834_c), EC 3.1.3.-, 3.1.3.104
   5-Amino-6--5-phosphoribitylaminouracil + H2O => 4--1-D-Ribitylamino-5-aminouracil + Phosphate  (cytosol)
   Genes: msy:MS53_0680 or fpei:C4N17_02790

2. ATP:riboflavin 5'-phosphotransferase (rxn32424_c), EC 2.7.1.26
   Riboflavin + ATP <=> FMN + ADP  (cytosol)
   Genes: sbr:SY1_23010

3. ATP:FMN adenylyltransferase (rxn33129_c), EC 2.7.7.2
   ATP + FMN => PPi + FAD  (cytosol)
   Genes: sbr:SY1_23010

Genes: msy:MS53_0680, fpei:C4N17_02790, sbr:SY1_23010